Nucleotide Salvage Pathway in an organism or community that the file does not name
Subsystem of AP024503 (sDiegoMart/coralme), a genome-scale metabolic model of an organism or community that the file does not name. It holds 69 reactions and 44 genes.
The model file names no subsystems; reactions are grouped by the subsystem or pathway that their identifiers have in BiGG, VMH, KEGG or MetaCyc, so a group may be only a fragment of its pathway.

1. AMP nucleosidase (AMPN), EC 3.2.2.4
   H2O + AMP → Adenine + Alpha-D-Ribose 5-phosphate  (cytosol)
   Genes: G_PA14_12490 [PproGo58_51300]

2. Adenine phosphoribosyltransferase (ADPT), EC 2.4.2.7, 2.4.2.8
   Adenine + 5-Phospho-alpha-D-ribose 1-diphosphate → AMP + Diphosphate  (cytosol)
   Genes: G_PA14_44500 [PproGo58_18780]

3. Purine-nucleoside phosphorylase (Adenosine) (PUNP1), EC 2.4.2.1
   Phosphate + Adenosine ⇌ Adenine + Alpha-D-Ribose 1-phosphate  (cytosol)
   Genes: G_PA14_44140 [PproGo58_40590]

4. Pyrimidine-nucleoside phosphorylase (uracil) (PYNP2r), EC 2.4.2.2, 2.4.2.3
   Phosphate + Uridine ⇌ Uracil + Alpha-D-Ribose 1-phosphate  (cytosol)
   Genes: G_PA14_44140 [PproGo58_40590]

5. Deoxyuridine phosphorylase (DURIPP), EC 2.4.2.4, 2.4.2.2, 2.4.2.3, 2.4.2.1
   Phosphate + Deoxyuridine ⇌ 2-Deoxy-D-ribose 1-phosphate + Uracil  (cytosol)
   Genes: G_PA14_44140 [PproGo58_40590]

6. Uracil phosphoribosyltransferase (UPPRT), EC 2.4.2.9
   5-Phospho-alpha-D-ribose 1-diphosphate + Uracil → Diphosphate + UMP  (cytosol)
   Genes: G_PA14_61470 [PproGo58_48530] or G_PA14_05270 [PproGo58_55130]

7. 5'-nucleotidase (UMP) (NTD2), EC 3.1.3.5
   H2O + UMP → Phosphate + Uridine  (cytosol)
   Genes: G_PA14_17450 [PproGo58_11800]

8. UMP kinase (UMPK), EC 2.7.4.14, 2.7.4.22, 2.7.4.4
   ATP + UMP ⇌ ADP + UDP  (cytosol)
   Genes: G_PA14_17080 [PproGo58_11530]

9. Ap4A hydrolase (AP4AH), EC 3.6.1.41
   H2O + P1,P4-Bis(5'-adenosyl) tetraphosphate → 2 ADP + 2 H+  (cytosol)
   Genes: G_PA14_07700 [PproGo58_53340]

10. ATP amine hydrolysis (spontaneous) (ATPHs), EC 3.5.4.18, 3.5.4.17
   ATP + H2O + H+ → Ammonium + ITP  (cytosol)
   Genes: G_PA_s0001 [PA_s0001]

11. Nucleoside triphosphate pyrophosphorylase (itp) (NTPP9), EC 3.6.1.-, 3.6.1.8, 3.6.1.9, 3.6.1.66
   H2O + ITP → H+ + Diphosphate + IMP  (cytosol)
   Genes: G_PA14_05050 [PproGo58_55260]

12. 5'-nucleotidase (IMP) (NTD11), EC 3.1.3.5, 3.1.3.99
   H2O + IMP → Phosphate + Inosine  (cytosol)
   Genes: G_PA14_17450 [PproGo58_11800]

13. Inosine hydrolase (INSH), EC 3.2.2.1, 3.2.2.2, 3.2.2.8
   H2O + Inosine → Hypoxanthine + D-Ribose  (cytosol)
   Genes: G_PA14_01760 [PproGo58_20110]

14. Hypoxanthine dehydrogenase (HXAND), EC 1.17.1.4
   H2O + Nicotinamide adenine dinucleotide + Hypoxanthine → H+ + Nicotinamide adenine dinucleotide - reduced + Xanthine  (cytosol)
   Genes: G_PA14_44740 [PproGo58_18550] and G_PA14_44710 [PproGo58_18560] and G_PA14_44760 [PproGo58_18540]

15. Xanthine dehydrogenase (XAND), EC 1.17.1.4
   H2O + Nicotinamide adenine dinucleotide + Xanthine → H+ + Nicotinamide adenine dinucleotide - reduced + Urate  (cytosol)
   Genes: G_PA14_44740 [PproGo58_18550] and G_PA14_44710 [PproGo58_18560] and G_PA14_44760 [PproGo58_18540]

16. Xanthine phosphoribosyltransferase (XPPT), EC 2.4.2.22, 2.4.2.8
   5-Phospho-alpha-D-ribose 1-diphosphate + Xanthine → Diphosphate + Xanthosine 5'-phosphate  (cytosol)
   Genes: G_PA14_61460 [PproGo58_48520] or G_PA14_69940 [PproGo58_57210]

17. 5'-nucleotidase (XMP) (NTD10), EC 3.1.3.5
   H2O + Xanthosine 5'-phosphate → Phosphate + Xanthosine  (cytosol)
   Genes: G_PA14_17450 [PproGo58_11800]

18. Xanthosine hydrolase (XTSNH), EC 3.2.2.1
   H2O + Xanthosine → D-Ribose + Xanthine  (cytosol)
   Genes: G_PA14_01760 [PproGo58_20110]

19. Hypoxanthine phosphoribosyltransferase (Hypoxanthine) (HXPRT), EC 2.4.2.8
   5-Phospho-alpha-D-ribose 1-diphosphate + Hypoxanthine → Diphosphate + IMP  (cytosol)
   Genes: G_PA14_61460 [PproGo58_48520]

20. Cytidylate kinase (CMP) (CYTK1), EC 2.7.4.14, 2.7.4.25
   ATP + CMP ⇌ ADP + CDP  (cytosol)
   Genes: G_PA14_23320 [PproGo58_41640]

21. Nucleoside-diphosphate kinase (ATP:CDP) (NDPK3), EC 2.7.4.6
   ATP + CDP ⇌ ADP + CTP  (cytosol)
   Genes: G_PA14_14820 [PproGo58_46980]

22. Nucleoside triphosphate pyrophosphorylase (ctp) (NTPP4), EC 3.6.1.65, 3.6.1.8, 3.6.1.9
   H2O + CTP → H+ + Diphosphate + CMP  (cytosol)
   Genes: G_PA14_52160 [PproGo58_42970]

23. Ribonucleoside-diphosphate reductase (CDP) (RNDR3), EC 1.17.4.1
   Reduced thioredoxin + CDP → H2O + Oxidized thioredoxin + DCDP  (cytosol)
   Genes: G_PA14_49470 [PproGo58_43700] and G_PA14_49460 [PproGo58_43270] and G_PA14_69200 [PproGo58_56620]

24. Cytidylate kinase (dCMP) (CYTK2), EC 2.7.4.13, 2.7.4.14, 2.7.4.25
   ATP + DCMP ⇌ ADP + DCDP  (cytosol)
   Genes: G_PA14_23320 [PproGo58_41640]

25. Nucleoside-diphosphate kinase (ATP:dCDP) (NDPK7), EC 2.7.4.6
   ATP + DCDP ⇌ ADP + DCTP  (cytosol)
   Genes: G_PA14_14820 [PproGo58_46980]

26. DCTP deaminase (DCTPD), EC 3.5.4.13, 3.6.1.23
   H2O + H+ + DCTP → Ammonium + DUTP  (cytosol)
   Genes: G_PA14_19090 [PproGo58_12530]

27. DUTP diphosphatase (DUTPDP), EC 3.6.1.-, 3.6.1.23, 3.6.1.9
   H2O + DUTP → H+ + Diphosphate + DUMP  (cytosol)
   Genes: G_PA14_70260 [PproGo58_57420]

28. 5'-nucleotidase (dUMP) (NTD1), EC 3.1.3.5, 3.1.3.89
   H2O + DUMP → Phosphate + Deoxyuridine  (cytosol)
   Genes: G_PA14_17450 [PproGo58_11800]

29. Thymidylate synthase (TMDS), EC 2.1.1.45
   DUMP + 5,10-Methylenetetrahydrofolate → 7,8-Dihydrofolate + DTMP  (cytosol)
   Genes: G_PA14_04480 [PA14_04480]

30. DTMP kinase (DTMPK), EC 2.7.4.12, 2.7.4.13, 2.7.4.9
   ATP + DTMP ⇌ ADP + DTDP  (cytosol)
   Genes: G_PA14_25740 [PproGo58_17650]

31. Nucleoside-diphosphate kinase (ATP:dTDP) (NDPK4), EC 2.7.4.6
   ATP + DTDP ⇌ ADP + DTTP  (cytosol)
   Genes: G_PA14_14820 [PproGo58_46980]

32. 5'-nucleotidase (dTMP) (NTD5), EC 3.1.3.35, 3.1.3.5, 3.1.3.89
   H2O + DTMP → Phosphate + Thymidine  (cytosol)
   Genes: G_PA14_17450 [PproGo58_11800]

33. Nucleoside-diphosphate kinase (ATP:dUDP) (NDPK6), EC 2.7.4.6
   ATP + DUDP ⇌ ADP + DUTP  (cytosol)
   Genes: G_PA14_14820 [PproGo58_46980]

34. Deoxyadenylate kinase (DADK), EC 2.7.4.11, 2.7.4.13, 2.7.4.3
   ATP + DAMP ⇌ ADP + DADP  (cytosol)
   Genes: G_PA14_16700 [PproGo58_11190]

35. Nucleoside-diphosphate kinase (ATP:dADP) (NDPK8), EC 2.7.4.6
   ATP + DADP ⇌ ADP + DATP  (cytosol)
   Genes: G_PA14_14820 [PproGo58_46980]

36. Diguanylate cyclase (DGUNC), EC 2.7.7.65
   2 GTP → 2 Diphosphate + Cyclic diguanosine monophosphate  (cytosol)
   Genes: G_PA14_16500 [PproGo58_11070] or G_PA14_42220 [PproGo58_31430] or G_PA14_49890 [PproGo58_07330] or G_PA14_56280 [PproGo58_45450]

37. GTP amine hydrolysis (spontaneous) (GTPHs)
   H2O + H+ + GTP → Ammonium + XTP  (cytosol)
   Genes: G_PA_s0001 [PA_s0001]

38. Nucleoside triphosphate pyrophosphorylase (xtp) (NTPP11), EC 3.6.1.-, 3.6.1.66
   H2O + XTP → H+ + Diphosphate + Xanthosine 5'-phosphate  (cytosol)
   Genes: G_PA14_05050 [PproGo58_55260]

39. Guanylate cyclase (GUACYC), EC 4.6.1.1, 4.6.1.2, 2.7.7.65
   GTP → Diphosphate + 3',5'-Cyclic GMP  (cytosol)
   Genes: G_PA14_45930 [PproGo58_01240] or G_PA14_42220 [PproGo58_31430] or G_PA14_16500 [PproGo58_11070] or G_PA14_49890 [PproGo58_07330]

40. 3',5'-cyclic-nucleotide phosphodiesterase (PDE4), EC 3.1.4.35, 3.1.4.17
   H2O + 3',5'-Cyclic GMP → H+ + GMP  (cytosol)
   Genes: G_PA14_53140 [PproGo58_41770] or G_PA14_56790 [PproGo58_45720]

41. Guanylate kinase (GMP:ATP) (GK1), EC 2.7.4.8
   ATP + GMP ⇌ ADP + GDP  (cytosol)
   Genes: G_PA14_70440 [PproGo58_57500]

42. 5'-nucleotidase (GMP) (NTD9), EC 3.1.3.5
   H2O + GMP → Phosphate + Guanosine  (cytosol)
   Genes: G_PA14_17450 [PproGo58_11800]

43. Guanine deaminase (GUAD), EC 3.5.4.3
   H2O + H+ + Guanine → Ammonium + Xanthine  (cytosol)
   Genes: G_PA14_44770 [PproGo58_18530]

44. Guanine phosphoribosyltransferase (GUAPRT), EC 2.4.2.22, 2.4.2.7, 2.4.2.8
   5-Phospho-alpha-D-ribose 1-diphosphate + Guanine → Diphosphate + GMP  (cytosol)
   Genes: G_PA14_61460 [PproGo58_48520]

45. Linear diguanylate phosphodiesterase (LDGUNPD)
   H2O + 5-Phosphoguanylyl(3->5)guanosine → H+ + 2 GMP  (cytosol)
   Genes: G_PA14_60870 [PproGo58_50530]

46. Nucleoside-diphosphate kinase (ATP:GDP) (NDPK1), EC 2.7.4.6
   ATP + GDP ⇌ ADP + GTP  (cytosol)
   Genes: G_PA14_14820 [PproGo58_46980]

47. Nucleoside-diphosphate kinase (ATP:UDP) (NDPK2), EC 2.7.4.6
   ATP + UDP ⇌ ADP + UTP  (cytosol)
   Genes: G_PA14_14820 [PproGo58_46980]

48. Nucleoside triphosphate pyrophosphorylase (utp) (NTPP8), EC 3.6.1.8, 3.6.1.9
   H2O + UTP → H+ + Diphosphate + UMP  (cytosol)
   Genes: G_PA14_52160 [PproGo58_42970] or G_PA14_58110 [PproGo58_08780]

49. Nicotinate-nucleotide adenylyltransferase (NNATr), EC 2.7.7.1, 2.7.7.18
   ATP + H+ + Nicotinate D-ribonucleotide ⇌ Diphosphate + Deamino-NAD+  (cytosol)
   Genes: G_PA14_12020 [PproGo58_51610]

50. 5'-nucleotidase (dCMP) (NTD3), EC 3.1.3.5, 3.1.3.89
   H2O + DCMP → Phosphate + Deoxycytidine  (cytosol)
   Genes: G_PA14_17450 [PproGo58_11800]

51. 5'-nucleotidase (CMP) (NTD4), EC 3.1.3.5, 3.1.3.91
   H2O + CMP → Phosphate + Cytidine  (cytosol)
   Genes: G_PA14_17450 [PproGo58_11800]

52. 5'-nucleotidase (dAMP) (NTD6), EC 3.1.3.5, 3.1.3.89
   H2O + DAMP → Phosphate + Deoxyadenosine  (cytosol)
   Genes: G_PA14_17450 [PproGo58_11800]

53. Deoxyadenosine deaminase (DADA), EC 3.5.4.4
   H2O + H+ + Deoxyadenosine → Ammonium + Deoxyinosine  (cytosol)
   Genes: G_PA14_01830 [PproGo58_07130]

54. 5'-nucleotidase (AMP) (NTD7), EC 3.1.3.5
   H2O + AMP → Phosphate + Adenosine  (cytosol)
   Genes: G_PA14_17450 [PproGo58_11800]

55. Adenosine deaminase (ADA), EC 3.5.4.4
   H2O + H+ + Adenosine → Ammonium + Inosine  (cytosol)
   Genes: G_PA14_01830 [PproGo58_07130]

56. Nucleoside triphosphate pyrophosphorylase (atp) (NTPP6), EC 3.6.1.8, 3.6.1.9
   ATP + H2O → H+ + AMP + Diphosphate  (cytosol)
   Genes: G_PA14_52160 [PproGo58_42970]

57. 3',5'-cyclic-nucleotide phosphodiesterase (PDE1), EC 3.1.4.17, 3.1.4.53
   H2O + CAMP → H+ + AMP  (cytosol)
   Genes: G_PA14_65690 [PproGo58_05410]

58. Ribonucleoside-diphosphate reductase (ADP) (RNDR1), EC 1.17.4.1
   ADP + Reduced thioredoxin → H2O + DADP + Oxidized thioredoxin  (cytosol)
   Genes: G_PA14_49470 [PproGo58_43700] and G_PA14_49460 [PproGo58_43270] and G_PA14_69200 [PproGo58_56620]

59. Ribonucleoside-diphosphate reductase (GDP) (RNDR2), EC 1.17.4.1
   GDP + Reduced thioredoxin → H2O + DGDP + Oxidized thioredoxin  (cytosol)
   Genes: G_PA14_49470 [PproGo58_43700] and G_PA14_49460 [PproGo58_43270] and G_PA14_69200 [PproGo58_56620]

60. Deoxyguanylate kinase (dGMP:ATP) (DGK1), EC 2.7.4.12, 2.7.4.13, 2.7.4.8
   ATP + DGMP ⇌ ADP + DGDP  (cytosol)
   Genes: G_PA14_70440 [PproGo58_57500]

61. Nucleoside-diphosphate kinase (ATP:dGDP) (NDPK5), EC 2.7.4.6
   ATP + DGDP ⇌ ADP + DGTP  (cytosol)
   Genes: G_PA14_14820 [PproGo58_46980]

62. Nucleoside triphosphate tripolyhydrolase (NTPTP1), EC 3.1.5.1
   H2O + DGTP → Inorganic triphosphate + Deoxyguanosine  (cytosol)
   Genes: G_PA14_24730 [PproGo58_40810]

63. Nucleoside triphosphate pyrophosphorylase (dgtp) (NTPP1), EC 3.6.1.-, 3.6.1.19, 3.6.1.9, 3.6.1.8
   H2O + DGTP → H+ + Diphosphate + DGMP  (cytosol)
   Genes: G_PA14_52160 [PproGo58_42970]

64. 5'-nucleotidase (dGMP) (NTD8), EC 3.1.3.5, 3.1.3.89
   H2O + DGMP → Phosphate + Deoxyguanosine  (cytosol)
   Genes: G_PA14_17450 [PproGo58_11800]

65. Ribonucleoside-diphosphate reductase (UDP) (RNDR4), EC 1.17.4.1
   UDP + Reduced thioredoxin → H2O + Oxidized thioredoxin + DUDP  (cytosol)
   Genes: G_PA14_49470 [PproGo58_43700] and G_PA14_49460 [PproGo58_43270] and G_PA14_69200 [PproGo58_56620]

66. Peroxyureidoacrylate hydrolase (URACPAH), EC 3.5.1.110
   H2O + Ureidoacrylate peracid → H+ + Carbamate + Peroxyaminoacrylate  (cytosol)
   Genes: G_PA14_72660 [PproGo58_21360]

67. Carbamate deaminase (CBMD), EC 4.2.1.104, 3.5.1.110
   2 H+ + Carbamate → Ammonium + CO2  (cytosol)
   Genes: G_PA_s0001 [PA_s0001]

68. Peroxyaminoacrylate reductase (POAACR)
   Nicotinamide adenine dinucleotide - reduced + Peroxyaminoacrylate → H2O + Nicotinamide adenine dinucleotide + 3-Aminoacrylate  (cytosol)
   Genes: G_PA14_70480 [PproGo58_57530]

69. Nucleoside triphosphate pyrophosphorylase (gtp) (NTPP2), EC 3.6.1.-, 3.6.1.8, 3.6.1.9
   H2O + GTP → H+ + Diphosphate + GMP  (cytosol)
   Genes: G_PA14_52160 [PproGo58_42970]

Genes: G_PA14_01830, G_PA14_44500, G_PA14_12490, G_PA14_07700, G_PA_s0001, G_PA14_23320, G_PA14_16700, G_PA14_19090, G_PA14_70440, G_PA14_16500, G_PA14_42220, G_PA14_49890, G_PA14_56280, G_PA14_25740, G_PA14_44140, G_PA14_70260, G_PA14_45930, G_PA14_44770, G_PA14_61460, G_PA14_44740, G_PA14_44710, G_PA14_44760, G_PA14_01760, G_PA14_60870, G_PA14_14820, G_PA14_12020, G_PA14_17450, G_PA14_05050, G_PA14_52160, G_PA14_24730, G_PA14_65690, G_PA14_53140, G_PA14_56790, G_PA14_70480, G_PA14_49470, G_PA14_49460, G_PA14_69200, G_PA14_04480, G_PA14_17080, G_PA14_72660, G_PA14_69940, G_PA14_61470, G_PA14_05270, G_PA14_58110